Generated by homology with MetaCyc database (JunGeng/Microbiota-D3): adenosine nucleotides degradation I
Organism: Bilophila wadsworthia ATCC 49260
4 reactions and 6 genes.

- IMP + NAD+ + H2O <=> NADH + H+ + XMP in the system. IMP dehydrogenase;inosine-5'-monophosphate dehydrogenase;inosine 5'-monophosphate dehydrogenase (EC 1.1.1.205), encoded by WP_005030395.1.
- H2O + XMP => phosphate + xanthosine in the system. XMP 5'-nucleotidase;XMP phosphohydrolase (EC 3.1.3.5), encoded by WP_029436247.1.
- hypoxanthine + NAD+ + H2O => NADH + H+ + xanthine in the system. hypoxanthine hydroxylase;hypoxanthine dehydrogenase (EC 1.17.1.4), encoded by WP_005027384.1 or WP_005028774.1 or WP_005028775.1 or WP_029436420.1.
- NAD+ + H2O + xanthine <=> NADH + H+ + urate in the system. xanthine:NAD+ oxidoreductase;xanthine dehydrogenase (EC 1.17.1.4), encoded by WP_005027384.1 or WP_005028774.1 or WP_005028775.1 or WP_029436420.1.

Genes: WP_005030395.1, WP_005027384.1, WP_005028774.1, WP_005028775.1, WP_029436420.1, WP_029436247.1